Starch and sucrose metabolism in Capnocytophaga ochracea DSM 7271
Subsystem of EMBL GEMs Capnocytophaga ochracea DSM 7271, a genome-scale metabolic model of Capnocytophaga ochracea DSM 7271. It holds 3 reactions and 3 genes.
The model file names no subsystems; reactions are grouped by the subsystem or pathway that their identifiers have in BiGG, VMH, KEGG or MetaCyc, so a group may be only a fragment of its pathway.

1. Beta-glucosidase (BGLA), EC 3.2.1.74
   H2O + Cellobiose → 2 D-Glucose  (cytosol)
   Genes: WP_041546897.1

2. Alpha glucosidase (MALT), EC 3.2.1.20
   H2O + Maltose → 2 D-Glucose  (cytosol)
   Genes: COCH_RS09610 [WP_015782919_1]

3. Maltose phosphorylase (MPL), EC 2.4.1.8
   Maltose + Phosphate → D-Glucose + Beta D Glucose 1 phosphate  (cytosol)
   Genes: COCH_RS04230 [WP_015782072_1]

Genes: WP_041546897.1, COCH_RS09610, COCH_RS04230